One carbon pool by folate in Lacticaseibacillus paracasei subsp. paracasei
Subsystem of Lactobacillus paracasei subsp. paracasei CNCM I-4648 (Tjmoutinho/Lactobacillus), a genome-scale metabolic model of Lacticaseibacillus paracasei subsp. paracasei. It holds 11 reactions and 8 genes.
The model file names no subsystems; reactions are grouped by the subsystem or pathway that their identifiers have in BiGG, VMH, KEGG or MetaCyc, so a group may be only a fragment of its pathway.

reaction | equation | compartment | EC | gene rule | PMID
rxn00910_c: 5-methyltetrahydrofolate:NADP+ oxidoreductase | NADP + 5-Methyltetrahydrofolate <=> NADPH + H+ + 5-10-Methylenetetrahydrofolate | cytosol | 1.5.1.20 | 1256215_._3_._peg_._2194 | -
rxn00907_c: 5,10-methylenetetrahydrofolate:NADP+ oxidoreductase | NADP + 5-10-Methylenetetrahydrofolate <=> NADPH + 5-10-Methenyltetrahydrofolate | cytosol | 1.5.1.5 | 1256215_._3_._peg_._1941 and 1256215_._3_._peg_._1941 | -
rxn01211_c: 5,10-Methenyltetrahydrofolate 5-hydrolase(decyclizing) | H2O + 5-10-Methenyltetrahydrofolate <=> H+ + 10-Formyltetrahydrofolate | cytosol | 3.5.4.9 | (1256215_._3_._peg_._2167 or 1256215_._3_._peg_._2723) or (1256215_._3_._peg_._1941 and 1256215_._3_._peg_._1941) | -
rxn00690_c: Formate:tetrahydrofolate ligase (ADP-forming) | ATP + Formate + Tetrahydrofolate <=> ADP + Phosphate + 10-Formyltetrahydrofolate | cytosol | 6.3.4.3 | 1256215_._3_._peg_._2167 or 1256215_._3_._peg_._2723 | -
rxn03005_c: rxn03005 | 2 H+ + Tetrahydrofolate + N-Formyl-GAR <=> H2O + 5-10-Methenyltetrahydrofolate + GAR | cytosol | 2.1.2.2 | 1256215_._3_._peg_._229 | -
rxn01652_c: S-Aminomethyldihydrolipoylprotein:(6S)-tetrahydrofolate aminomethyltransferase (ammonia-forming) | H2O + 5-10-Methenyltetrahydrofolate <=> H+ + 5-Formyltetrahydrofolate | cytosol | 2.1.2.10 | 1256215_._3_._peg_._229 | -
rxn02283_c: 5-Formyltetrahydrofolate:L-glutamate N-formiminotransferase | L-Glutamate + 5-Formyltetrahydrofolate <=> H+ + Tetrahydrofolate + N-Formyl-L-glutamate | cytosol | 2.1.2.5 | 1256215_._3_._peg_._179 | -
rxn00686_c: 5,6,7,8-Tetrahydrofolate:NADP+ oxidoreductase | NADP + Tetrahydrofolate <=> NADPH + H+ + Dihydrofolate | cytosol | 1.5.1.3 | 1256215_._3_._peg_._244 | -
rxn01602_c: Dihydrofolate:NADP+ oxidoreductase | NADP + Dihydrofolate <=> NADPH + H+ + Folate | cytosol | 1.5.1.3 | 1256215_._3_._peg_._244 | -
rxn01653_c: 5-Formyltetrahydrofolate cyclo-ligase (ADP-forming) | ATP + 5-Formyltetrahydrofolate => ADP + Phosphate + 5-10-Methenyltetrahydrofolate | cytosol | 6.3.3.2 | 1256215_._3_._peg_._2241 | -
rxn04954_c: 5-methyltetrahydrofolate:NAD+ oxidoreductase | NAD + 5-Methyltetrahydrofolate <=> NADH + H+ + 5-10-Methylenetetrahydrofolate | cytosol | 1.5.1.20 | 1256215_._3_._peg_._2194 | -